Sulfur cycle - Thalassospira xiamenensis
KEGG pathway txi01320
Organism: Thalassospira xiamenensis (Prokaryotes > Bacteria > Alphaproteobacteria > Thalassospira)
Projected from a reference pathway through KEGG orthologs, so not all of it need apply to this organism.
Class: Pathway map

Sulfur is one of the six most common chemical elements CHNOPS that constitute living organisms. This map shows a biogeochemical cycle of sulfur compounds and how different microorganisms are responsible for chemical transformations under different environments including atmospheric, hydrospheric and lithospheric environments. Details of chemical reactions and responsible enzymes are shown in map00920 for Sulfur metabolism. Here chemical transformations are represented by KEGG modules, including sulfur reduction from elemental sulfur to hydrogen sulfide by sulfur-reducing bacteria and archaea, sulfide oxidation from hydrogen sulfide to elemental sulfur by sulfur-oxidizing phototrophs, sulfur oxidataion from thiosulfate to sulfate by sulfur-oxidizing chemotrophs, dissimilatory sulfate reduction by sulfate-reducing bacteria and archaea, and assimilatory sulfate reduction by both prokaryotes and eukaryotes excluding animals.

Assimilatory sulfate reduction, sulfate => H2S (module M00176, partly present):
1) Sulfate => Adenylyl sulfate. ATP + Sulfate <=> Diphosphate + Adenylyl sulfate (R00529, EC 2.7.7.4). Catalysed by bifunctional enzyme CysN/CysC: TH3_12785; sulfate adenylyltransferase subunit 2: TH3_12780.
2) Adenylyl sulfate => 3'-Phosphoadenylyl sulfate. ATP + Adenylyl sulfate <=> ADP + 3'-Phosphoadenylyl sulfate (R00509, EC 2.7.1.25). Catalysed by bifunctional enzyme CysN/CysC: TH3_12785.
3) 3'-Phosphoadenylyl sulfate => Sulfite. Thioredoxin + 3'-Phosphoadenylyl sulfate <=> Thioredoxin disulfide + Sulfite + Adenosine 3',5'-bisphosphate (R02021, EC 1.8.4.8). Catalysed by phosphoadenosine phosphosulfate reductase: TH3_03330.
4) Sulfite => Hydrogen sulfide. Hydrogen sulfide + 3 NADP+ + 3 H2O <=> Sulfite + 3 NADPH + 3 H+ (R00858, EC 1.8.1.2). Catalysed by sulfite reductase (NADPH) hemoprotein beta-component: TH3_12195.

Further reactions:
Hydrogen sulfide => L-Cysteine. O-Acetyl-L-serine + Hydrogen sulfide <=> L-Cysteine + Acetate (R00897, EC 2.5.1.47). Catalysed by cysteine synthase: TH3_08450, TH3_12440, TH3_20295.

Modules complete in this genome:
Cysteine biosynthesis, serine => cysteine (M00021)
